Glutamate metabolism in Enterococcus faecalis B2211
Subsystem of AGORA2 Enterococcus faecalis B2211, a genome-scale metabolic model of Enterococcus faecalis B2211, version 2.01. It holds 6 reactions and 6 genes.

reaction | equation | compartment | EC | gene rule | PMID
glutamate racemase | D-Glutamate <=> L-glutamate | cytosol | 5.1.1.3 | 1157385.3.1160.peg | -
L-Alanine Transaminase | 2-Oxoglutarate + L-alanine <=> L-glutamate + Pyruvate | cytosol | 2.6.1.2 | 1157385.3.1344.peg | -
Glutamine Synthetase | ATP + L-glutamate + Ammonium => ADP + L-glutamine + H+ + phosphate | cytosol | 6.3.1.2 | 1157385.3.2149_18.peg | -
L-Glutamate:NADP+ oxidoreductase (transaminating) | 2 L-glutamate + NADP+ <=> 2-Oxoglutarate + L-glutamine + H+ + NADPH | cytosol | 1.4.1.13 | (SOC_RS15320 or SOC_RS15220) and unknown gene | -
glutamate synthase (NADH2) | 2-Oxoglutarate + L-glutamine + H+ + NADH => 2 L-glutamate + NAD+ | cytosol | 1.4.1.13 | 1157385.3.2438_2.peg | -
1-pyrroline-5-carboxylate dehydrogenase | 1-Pyrroline-5-carboxylate + 2 H2O + NAD+ => L-glutamate + H+ + NADH | cytosol | 1.5.1.12 | - | -

Genes: 1157385.3.1344.peg, 1157385.3.2149_18.peg, SOC_RS15320, SOC_RS15220, 1157385.3.1160.peg, 1157385.3.2438_2.peg